One subsystem of Rhodobacter_sphaeroides_metabolic_model_iRsp1095 (DanniD3/REI601M_lokaverkefni), a genome-scale metabolic model of Cereibacter sphaeroides: 20 reactions and 12 genes.

1. aminodeoxychorismate synthase
   Chorismate + L-Glutamine <=> 4-Amino-4-deoxychorismate + L-Glutamate  (cytosol)
   Genes: RSP_0817

2. RXN0331
   ATP + 10-Formyltetrahydrofolate + L-Glutamate <=> ADP + Orthophosphate + 10-FormyltetrahydrofolylL-glutamate + H  (cytosol)
   Genes: RSP_0930

3. folylpolyglutamate synthetase
   ATP + Dihydropteroate + L-Glutamate <=> ADP + Orthophosphate + Dihydrofolate + H  (cytosol)
   Genes: RSP_0930

4. dihydrofolate reductase
   Tetrahydrofolate + NADP <=> Dihydrofolate + NADPH + H  (cytosol)
   Genes: RSP_0389

5. dihydrofolate reductase
   Dihydrofolate + NADP <=> Folate + NADPH + H  (cytosol)
   Genes: RSP_0389

6. dihydrofolate reductase
   Folate + 2 NADPH + 2 H => Tetrahydrofolate + 2 NADP  (cytosol)
   Genes: RSP_0389

7. formate--tetrahydrofolate ligase
   Tetrahydrofolate + Formate + ATP => ADP + Orthophosphate + 10-Formyltetrahydrofolate  (cytosol)
   Genes: RSP_0663

8. formyltetrahydrofolate deformylase
   10-Formyltetrahydrofolate + H2O <=> Formate + Tetrahydrofolate + H  (cytosol)
   Genes: RSP_0944

9. putative GTP cyclohydrolase
   Formamidopyrimidinenucleosidetriphosphate + H2O <=> 2,5-Diaminopyrimidinenucleosidetriphosphate + Formate + H  (cytosol)
   Genes: RSP_1852

10. putative GTP cyclohydrolase
   2,5-Diaminopyrimidinenucleosidetriphosphate <=> 2,5-Diamino-6-(5'-triphosphoryl-3',4'-trihydroxy-2'-oxopentyl)-  (cytosol)
   Genes: RSP_1852

11. putative GTP cyclohydrolase
   2-Amino-4-hydroxy-6-(erythro-1,2,3-trihydroxypropyl)dihydropteridine + H2O <=> 2,5-Diamino-6-(5'-triphosphoryl-3',4'-trihydroxy-2'-oxopentyl)-  (cytosol)
   Genes: RSP_1852

12. folylpolyglutamate synthetase
   ATP + Tetrahydrofolate + L-Glutamate <=> ADP + Orthophosphate + Tetrahydrofolyl-[Glu](2) + H  (cytosol)
   Genes: RSP_0930

13. bifunctional 5,10-methylene-tetrahydrofolate dehydrogenase/5,10-methylene-tetrahydrofolate cyclohydrolase
   5,10-Methenyltetrahydrofolate + H2O <=> 10-Formyltetrahydrofolate + H  (cytosol)
   Genes: RSP_0661

14. hypothetical protein
   4-Amino-4-deoxychorismate => 4-Aminobenzoate + Pyruvate + H  (cytosol)
   Genes: RSP_0816

15. dihydropteroate synthase
   2-Amino-4-hydroxy-6-hydroxymethyl-7,8-dihydropteridine + 4-Aminobenzoate <=> Dihydropteroate + H2O  (cytosol)
   Genes: RSP_1862

16. dihydropteroate synthase
   2-Amino-7,8-dihydro-4-hydroxy-6-(diphosphooxymethyl)pteridine + 4-Aminobenzoate => Dihydropteroate + Diphosphate + H  (cytosol)
   Genes: RSP_1862

17. putative GTP cyclohydrolase
   GTP + H2O + H <=> Formamidopyrimidinenucleosidetriphosphate  (cytosol)
   Genes: RSP_1852

18. RXN1342
   2-Amino-4-hydroxy-6-(erythro-1,2,3-trihydroxypropyl)dihydropteridine + 3 H2O => 2-Amino-4-hydroxy-6-(D-erythro-1,2,3-trihydroxypropyl)-7,8- + 3 Orthophosphate + 3 H  (cytosol)
   Genes: ?

19. dihydroneopterin aldolase
   2-Amino-4-hydroxy-6-(D-erythro-1,2,3-trihydroxypropyl)-7,8- <=> Glycolaldehyde + 2-Amino-4-hydroxy-6-hydroxymethyl-7,8-dihydropteridine  (cytosol)
   Genes: RSP_1861

20. 2-amino-4-hydroxy-6-hydroxymethyldihydropteridine pyrophosphokinase
   ATP + 2-Amino-4-hydroxy-6-hydroxymethyl-7,8-dihydropteridine <=> AMP + 2-Amino-7,8-dihydro-4-hydroxy-6-(diphosphooxymethyl)pteridine  (cytosol)
   Genes: RSP_1668

Subsystem: Folate biosynthesis